16bestgem Ectocarpus sp6 SP: PWY-8279
Organism: Ectocarpus
28 reactions and 44 genes.

reaction | equation | compartment | EC | gene rule | PMID
acetoacetyl-[acyl-carrier protein] reductase | an acetoacetyl-[acp] + NADPH + H+ -> a (3R)-3-hydroxybutanoyl-[acp] + NADP+ | cytosol | - | (Ecto_sp6_S_contig134_3219_1) or (Ecto_sp6_S_contig4_11548_1) or (Ecto_sp6_S_contig48_12848_1) or (Ecto_sp6_S_contig18_5224_1) or (Ecto_sp6_S_contig4_11235_1) or (Ecto_sp6_S_contig4_11235_1 and Ecto_sp6_S_contig4_11548_1) or (Ecto_sp6_S_contig53_13821_1 and Ecto_sp6_S_contig53_13820_1 and Ecto_sp6_S_contig251_7821_1 and Ecto_sp6_S_contig251_7820_1) or (Ecto_sp6_S_contig1_299_1) or (Ecto_sp6_S_contig35_10450_1) | -
(3R)-3-hydroxybutanoyl-[acyl-carrier-protein] hydratase | a (3R)-3-hydroxybutanoyl-[acp] -> H2O + a (2E)-but-2-enoyl-[acp] | cytosol | - | Ecto_sp6_S_contig16_4422_1 | -
crotonyl-[acyl-carrier protein] reductase (NADP) | a (2E)-but-2-enoyl-[acp] + NADPH + H+ -> a butanoyl-[acp] + NADP+ | cytosol | - | (Ecto_sp6_S_contig3_8965_1) or (Ecto_sp6_S_contig55_14144_1) | -
3-oxo-hexanoyl-[acyl-carrier protein] synthase | a butanoyl-[acp] + a malonyl-[acp] + H+ -> a 3-oxohexanoyl-[acp] + CO2 + a soluble [acyl-carrier protein] | cytosol | - | (Ecto_sp6_S_contig12_2046_1) or (Ecto_sp6_S_contig3_9066_1) or (Ecto_sp6_S_contig97_18697_1) or (Ecto_sp6_S_contig3_9066_1 and Ecto_sp6_S_contig12_2046_1) or (Ecto_sp6_S_contig22_6860_1) or (Ecto_sp6_S_contig26_7995_1) or (Ecto_sp6_S_contig12_2045_1) or (Ecto_sp6_S_contig62_15040_1) or (Ecto_sp6_S_contig97_18697_1 and Ecto_sp6_S_contig3_9066_1 and Ecto_sp6_S_contig12_2046_1) or (Ecto_sp6_S_contig12_2052_1) or (Ecto_sp6_S_contig394_11199_1 and Ecto_sp6_S_contig394_11198_1 and Ecto_sp6_S_contig50_13461_1 and Ecto_sp6_S_contig79_16927_1 and Ecto_sp6_S_contig22_6859_1 and Ecto_sp6_S_contig2_5907_1 and Ecto_sp6_S_contig2_5906_1) | -
3-hydroxyhexanoyl-[acyl-carrier protein] reductase | a 3-oxohexanoyl-[acp] + NADPH + H+ -> a (3R)-3-hydroxyhexanoyl-[acp] + NADP+ | cytosol | - | (Ecto_sp6_S_contig134_3219_1) or (Ecto_sp6_S_contig4_11548_1) or (Ecto_sp6_S_contig48_12848_1) or (Ecto_sp6_S_contig18_5224_1) or (Ecto_sp6_S_contig4_11235_1) or (Ecto_sp6_S_contig4_11235_1 and Ecto_sp6_S_contig4_11548_1) or (Ecto_sp6_S_contig53_13821_1 and Ecto_sp6_S_contig53_13820_1 and Ecto_sp6_S_contig251_7821_1 and Ecto_sp6_S_contig251_7820_1) or (Ecto_sp6_S_contig1_299_1) or (Ecto_sp6_S_contig35_10450_1) | -
(3R)-3-Hydroxybutanoyl-[acyl-carrier-protein] hydro-lyase | a (3R)-3-hydroxyhexanoyl-[acp] -> a (2E)-hex-2-enoyl-[acp] + H2O | cytosol | - | Ecto_sp6_S_contig16_4422_1 | -
trans hex-2-enoyl-[acp] reductase | a (2E)-hex-2-enoyl-[acp] + NADPH + H+ -> a hexanoyl-[acp] + NADP+ | cytosol | - | (Ecto_sp6_S_contig3_8965_1) or (Ecto_sp6_S_contig55_14144_1) | -
3-oxo-octanoyl-[acyl-carrier protein] synthase | a hexanoyl-[acp] + a malonyl-[acp] + H+ -> a 3-oxooctanoyl-[acp] + CO2 + a soluble [acyl-carrier protein] | cytosol | - | (Ecto_sp6_S_contig97_18697_1 and Ecto_sp6_S_contig3_9066_1 and Ecto_sp6_S_contig12_2046_1) or (Ecto_sp6_S_contig3_9066_1) or (Ecto_sp6_S_contig97_18697_1) or (Ecto_sp6_S_contig12_2046_1) or (Ecto_sp6_S_contig3_9066_1 and Ecto_sp6_S_contig12_2046_1) or (Ecto_sp6_S_contig12_2052_1) or (Ecto_sp6_S_contig394_11199_1 and Ecto_sp6_S_contig394_11198_1 and Ecto_sp6_S_contig50_13461_1 and Ecto_sp6_S_contig79_16927_1 and Ecto_sp6_S_contig22_6859_1 and Ecto_sp6_S_contig2_5907_1 and Ecto_sp6_S_contig2_5906_1) or (Ecto_sp6_S_contig22_6860_1) or (Ecto_sp6_S_contig26_7995_1) or (Ecto_sp6_S_contig12_2045_1) or (Ecto_sp6_S_contig62_15040_1) | -
3-oxo-octanoyl-[acyl-carrier protein] reductase | a 3-oxooctanoyl-[acp] + H+ + NADPH -> a (3R)-3-hydroxyoctanoyl-[acp] + NADP+ | cytosol | - | (Ecto_sp6_S_contig48_12848_1) or (Ecto_sp6_S_contig18_5224_1) or (Ecto_sp6_S_contig4_11548_1) or (Ecto_sp6_S_contig4_11235_1) or (Ecto_sp6_S_contig134_3219_1) or (Ecto_sp6_S_contig4_11235_1 and Ecto_sp6_S_contig4_11548_1) or (Ecto_sp6_S_contig1_299_1) or (Ecto_sp6_S_contig53_13821_1 and Ecto_sp6_S_contig53_13820_1 and Ecto_sp6_S_contig251_7821_1 and Ecto_sp6_S_contig251_7820_1) or (Ecto_sp6_S_contig35_10450_1) | -
(3R)-3-hydroxyoctanoyl-[acyl-carrier protein] hydro-lyase (oct-2-enoyl-[acyl-carrier protein]-forming) | a (3R)-3-hydroxyoctanoyl-[acp] -> a (2E)-oct-2-enoyl-[acp] + H2O | cytosol | - | Ecto_sp6_S_contig16_4422_1 | -
trans oct-2-enoyl-[acyl-carrier protein] reductase | a (2E)-oct-2-enoyl-[acp] + NADPH + H+ -> an octanoyl-[acp] + NADP+ | cytosol | - | (Ecto_sp6_S_contig3_8965_1) or (Ecto_sp6_S_contig55_14144_1) | -
3-oxo-decanoyl-[acyl-carrier protein] synthase | an octanoyl-[acp] + a malonyl-[acp] + H+ -> a 3-oxodecanoyl-[acp] + CO2 + a soluble [acyl-carrier protein] | cytosol | - | (Ecto_sp6_S_contig3_9066_1) or (Ecto_sp6_S_contig97_18697_1) or (Ecto_sp6_S_contig12_2046_1) or (Ecto_sp6_S_contig3_9066_1 and Ecto_sp6_S_contig12_2046_1) or (Ecto_sp6_S_contig12_2052_1) | -
3-oxo-decanoyl-[acyl-carrier protein] reductase | a 3-oxodecanoyl-[acp] + NADPH + H+ -> a (3R)-3-hydroxydecanoyl-[acp] + NADP+ | cytosol | - | (Ecto_sp6_S_contig134_3219_1) or (Ecto_sp6_S_contig4_11548_1) or (Ecto_sp6_S_contig48_12848_1) or (Ecto_sp6_S_contig18_5224_1) or (Ecto_sp6_S_contig4_11235_1) or (Ecto_sp6_S_contig4_11235_1 and Ecto_sp6_S_contig4_11548_1) or (Ecto_sp6_S_contig53_13821_1 and Ecto_sp6_S_contig53_13820_1 and Ecto_sp6_S_contig251_7821_1 and Ecto_sp6_S_contig251_7820_1) or (Ecto_sp6_S_contig1_299_1) or (Ecto_sp6_S_contig35_10450_1) | -
(3R)-3-hydroxydecanoyl-[acyl-carrier protein] hydro-lyase | a (3R)-3-hydroxydecanoyl-[acp] -> a (2E)-dec-2-enoyl-[acp] + H2O | cytosol | - | Ecto_sp6_S_contig16_4422_1 | -
trans-Δ2-decenoyl-[acp]reductase | a (2E)-dec-2-enoyl-[acp] + NADPH + H+ -> a decanoyl-[acp] + NADP+ | cytosol | - | (Ecto_sp6_S_contig3_8965_1) or (Ecto_sp6_S_contig55_14144_1) | -
3-oxo-dodecanoyl-[acyl-carrier protein] synthase | a decanoyl-[acp] + a malonyl-[acp] + H+ -> a 3-oxododecanoyl-[acp] + CO2 + a soluble [acyl-carrier protein] | cytosol | - | (Ecto_sp6_S_contig3_9066_1) or (Ecto_sp6_S_contig97_18697_1) or (Ecto_sp6_S_contig12_2046_1) or (Ecto_sp6_S_contig3_9066_1 and Ecto_sp6_S_contig12_2046_1) or (Ecto_sp6_S_contig12_2052_1) | -
3-oxo-dodecanoyl-[acyl-carrier protein] reductase | a 3-oxododecanoyl-[acp] + NADPH + H+ -> a (3R)-3-hydroxydodecanoyl-[acp] + NADP+ | cytosol | - | (Ecto_sp6_S_contig134_3219_1) or (Ecto_sp6_S_contig4_11548_1) or (Ecto_sp6_S_contig18_5224_1) or (Ecto_sp6_S_contig4_11235_1) or (Ecto_sp6_S_contig48_12848_1) or (Ecto_sp6_S_contig1_299_1) or (Ecto_sp6_S_contig4_11235_1 and Ecto_sp6_S_contig4_11548_1) or (Ecto_sp6_S_contig53_13821_1 and Ecto_sp6_S_contig53_13820_1 and Ecto_sp6_S_contig251_7821_1 and Ecto_sp6_S_contig251_7820_1) or (Ecto_sp6_S_contig35_10450_1) | -
(3R)-3-Hydroxybutanoyl-[acyl-carrier-protein] hydro-lyase | a (3R)-3-hydroxydodecanoyl-[acp] -> H2O + a (2E)-dodec-2-enoyl-[acp] | cytosol | - | Ecto_sp6_S_contig16_4422_1 | -
trans dodec-2-enoyl-[acyl-carrier protein] reductase | a (2E)-dodec-2-enoyl-[acp] + NADPH + H+ -> a dodecanoyl-[acp] + NADP+ | cytosol | - | (Ecto_sp6_S_contig3_8965_1) or (Ecto_sp6_S_contig55_14144_1) | -
dodecanoyl-[acyl-carrier-protein]:malonyl-[acyl-carrier-protein] | a dodecanoyl-[acp] + a malonyl-[acp] + H+ -> a 3-oxotetradecanoyl-[acp] + CO2 + a soluble [acyl-carrier protein] | cytosol | - | (Ecto_sp6_S_contig3_9066_1) or (Ecto_sp6_S_contig97_18697_1) or (Ecto_sp6_S_contig12_2046_1) or (Ecto_sp6_S_contig3_9066_1 and Ecto_sp6_S_contig12_2046_1) or (Ecto_sp6_S_contig12_2052_1) | -
3-oxo-meristoyl-[acyl-carrier protein] reductase | a 3-oxotetradecanoyl-[acp] + NADPH + H+ -> a (3R)-3-hydroxytetradecanoyl-[acp] + NADP+ | cytosol | - | (Ecto_sp6_S_contig134_3219_1) or (Ecto_sp6_S_contig4_11548_1) or (Ecto_sp6_S_contig48_12848_1) or (Ecto_sp6_S_contig18_5224_1) or (Ecto_sp6_S_contig4_11235_1) or (Ecto_sp6_S_contig4_11235_1 and Ecto_sp6_S_contig4_11548_1) or (Ecto_sp6_S_contig53_13821_1 and Ecto_sp6_S_contig53_13820_1 and Ecto_sp6_S_contig251_7821_1 and Ecto_sp6_S_contig251_7820_1) or (Ecto_sp6_S_contig1_299_1) or (Ecto_sp6_S_contig35_10450_1) | -
(3R)-3-Hydroxypalmitoyl-[acyl-carrier-protein] hydro-lyase | a (3R)-3-hydroxytetradecanoyl-[acp] -> a (2E)-tetradec-2-enoyl-[acp] + H2O | cytosol | - | Ecto_sp6_S_contig16_4422_1 | -
trans tetradec-2-enoyl-[acyl-carrier-protein] reductase | a (2E)-tetradec-2-enoyl-[acp] + NADPH + H+ -> a myristoyl-[acp] + NADP+ | cytosol | - | (Ecto_sp6_S_contig3_8965_1) or (Ecto_sp6_S_contig55_14144_1) | -
3-oxo-palmitoyl-[acyl-carrier protein] synthase | a myristoyl-[acp] + a malonyl-[acp] + H+ -> CO2 + a soluble [acyl-carrier protein] + a 3-oxohexadecanoyl-[acp] | cytosol | - | (Ecto_sp6_S_contig12_2046_1) or (Ecto_sp6_S_contig97_18697_1) or (Ecto_sp6_S_contig3_9066_1) or (Ecto_sp6_S_contig3_9066_1 and Ecto_sp6_S_contig12_2046_1) or (Ecto_sp6_S_contig12_2052_1) | -
3-oxo-palmitoyl-[acyl-carrier protein] reductase | a 3-oxohexadecanoyl-[acp] + NADPH + H+ -> a (3R)-3-hydroxyhexadecanoyl-[acp] + NADP+ | cytosol | - | (Ecto_sp6_S_contig134_3219_1) or (Ecto_sp6_S_contig4_11548_1) or (Ecto_sp6_S_contig4_11235_1) or (Ecto_sp6_S_contig48_12848_1) or (Ecto_sp6_S_contig18_5224_1) or (Ecto_sp6_S_contig1_299_1) | -
(3R)-3-hydroxypalmitoyl-[acyl-carrier protein] hydro-lyase (hexadec-2-enoyl-[acyl-carrier protein]-forming) | a (3R)-3-hydroxyhexadecanoyl-[acp] -> H2O + a (2E)-hexadec-2-enoyl-[acp] | cytosol | - | Ecto_sp6_S_contig16_4422_1 | -
myristoyl-[acyl-carrier-protein] hydrolase | a palmitoyl-[acp] + H2O -> palmitate + a soluble [acyl-carrier protein] + H+ | cytosol | - | (Ecto_sp6_S_contig19_5505_1) or (Ecto_sp6_S_contig78_16844_1) or (Ecto_sp6_S_contig78_16844_1 and Ecto_sp6_S_contig43_12242_1) or (Ecto_sp6_S_contig43_12242_1) | -
Palmitate:CoA ligase (AMP-forming) | palmitate + CoA + ATP -> palmitoyl-CoA + diphosphate + AMP | cytosol | - | (Ecto_sp6_S_contig27_8135_1) or (Ecto_sp6_S_contig22_6790_1) or (Ecto_sp6_S_contig5_13265_1) or (Ecto_sp6_S_contig35_10490_1) or (Ecto_sp6_S_contig49_12998_1) or (Ecto_sp6_S_contig19_5563_1) or (Ecto_sp6_S_contig46_12697_1) or (Ecto_sp6_S_contig5_13269_1) or (Ecto_sp6_S_contig5_13268_1 and Ecto_sp6_S_contig5_13265_1 and Ecto_sp6_S_contig5_13269_1) or (Ecto_sp6_S_contig7_16180_1) or (Ecto_sp6_S_contig5_13268_1) or (Ecto_sp6_S_contig128_2542_1) or (Ecto_sp6_S_contig29_8551_1) or (Ecto_sp6_S_contig5_13265_1 and Ecto_sp6_S_contig5_13269_1) | -